One subsystem of BL (cumbof/muODE), a genome-scale metabolic model of an organism or community that the file does not name: 26 reactions and 5 genes.

1. Butyryl-[acyl-carrier protein]:malonyl-CoA C-acyltransferase(decarboxylating, oxoacyl- and enoyl-reducing), EC 2.3.1.85, 2.3.1.86
   H+ + NADH + But-2-enoyl-[acyl-carrier protein] => NAD + Butyryl-ACP  (cytosol)
   Genes: CP001095_1_1054 or CP001095_1_1631 or CP001095_1_2346 or CP001095_1_425 or CP001095_1_607

2. butyryl-[acyl-carrier protein]:malonyl-[acyl-carrier-protein] C-acyltransferase (decarboxylating), EC 2.3.1.85, 2.3.1.86
   H+ + Butyryl-ACP + Malonyl-acyl-carrierprotein- => CO2 + 3-Oxohexanoyl-[acp] + ACP  (cytosol)
   Genes: CP001095_1_1054 or CP001095_1_1631 or CP001095_1_425 or CP001095_1_607

3. (3R)-3-Hydroxyhexanoyl-[acyl-carrier-protein]:NADP+ oxidoreductase, EC 2.3.1.85, 2.3.1.86
   NADP + D-3-Hydroxyhexanoyl-[acp] <=> H+ + NADPH + 3-Oxohexanoyl-[acp]  (cytosol)
   Genes: CP001095_1_1054 or CP001095_1_1631 or CP001095_1_2346 or CP001095_1_425 or CP001095_1_607

4. Dodecanoyl-[acyl-carrier protein]:malonyl-CoA C-acyltransferase(decarboxylating, oxoacyl- and enoyl-reducing), EC 2.3.1.85, 2.3.1.86
   H+ + NADH + (2E)-Dodecenoyl-[acp] => NAD + Dodecanoyl-ACP  (cytosol)
   Genes: CP001095_1_1054 or CP001095_1_1631 or CP001095_1_2346 or CP001095_1_425 or CP001095_1_607

5. dodecanoyl-[acyl-carrier-protein]:malonyl-[acyl-carrier-protein] C-acyltransferase (decarboxylating), EC 2.3.1.85, 2.3.1.86
   H+ + Dodecanoyl-ACP + Malonyl-acyl-carrierprotein- => CO2 + 3-oxotetradecanoyl-acp + ACP  (cytosol)
   Genes: CP001095_1_1054 or CP001095_1_1631 or CP001095_1_425 or CP001095_1_607

6. (3R)-3-Hydroxytetradecanoyl-[acyl-carrier-protein]:NADP+ oxidoreductase, EC 2.3.1.85, 2.3.1.86
   NADP + HMA <=> H+ + NADPH + 3-oxotetradecanoyl-acp  (cytosol)
   Genes: CP001095_1_1054 or CP001095_1_1631 or CP001095_1_2346 or CP001095_1_425 or CP001095_1_607

7. (3R)-3-Hydroxybutanoyl-[acyl-carrier-protein] hydro-lyase, EC 2.3.1.85, 2.3.1.86
   D-3-Hydroxyhexanoyl-[acp] <=> H2O + (2E)-Hexenoyl-[acp]  (cytosol)
   Genes: CP001095_1_1054 or CP001095_1_1631 or CP001095_1_2346 or CP001095_1_425 or CP001095_1_607

8. Hexanoyl-[acyl-carrier protein]:malonyl-CoA C-acyltransferase(decarboxylating, oxoacyl- and enoyl-reducing), EC 2.3.1.85, 2.3.1.86
   H+ + NADH + (2E)-Hexenoyl-[acp] => NAD + Hexanoyl-ACP  (cytosol)
   Genes: CP001095_1_1054 or CP001095_1_1631 or CP001095_1_2346 or CP001095_1_425 or CP001095_1_607

9. hexanoyl-[acyl-carrier protein]:malonyl-[acyl-carrier-protein] C-acyltransferase (decarboxylating), EC 2.3.1.85, 2.3.1.86
   H+ + Hexanoyl-ACP + Malonyl-acyl-carrierprotein- => CO2 + 3-oxooctanoyl-acp + ACP  (cytosol)
   Genes: CP001095_1_1054 or CP001095_1_1631 or CP001095_1_425 or CP001095_1_607

10. (3R)-3-Hydroxyoctanoyl-[acyl-carrier-protein]:NADP+ oxidoreductase, EC 2.3.1.85, 2.3.1.86
   NADP + (R)-3-Hydroxyoctanoyl-[acyl-carrier protein] <=> H+ + NADPH + 3-oxooctanoyl-acp  (cytosol)
   Genes: CP001095_1_1054 or CP001095_1_1631 or CP001095_1_2346 or CP001095_1_425 or CP001095_1_607

11. (3R)-3-Hydroxypalmitoyl-[acyl-carrier-protein] hydro-lyase, EC 2.3.1.85, 2.3.1.86
   R-3-hydroxypalmitoyl-acyl-carrierprotein- <=> H2O + (2E)-Hexadecenoyl-[acp]  (cytosol)
   Genes: CP001095_1_1054 or CP001095_1_1631 or CP001095_1_2346 or CP001095_1_425 or CP001095_1_607

12. Hexadecanoyl-[acyl-carrier protein]:malonyl-CoA C-acyltransferase(decarboxylating, oxoacyl- and enoyl-reducing), EC 2.3.1.85, 2.3.1.86
   H+ + NADH + (2E)-Hexadecenoyl-[acp] => NAD + hexadecanoyl-acp  (cytosol)
   Genes: CP001095_1_1054 or CP001095_1_1631 or CP001095_1_2346 or CP001095_1_425 or CP001095_1_607

13. (3R)-3-Hydroxybutanoyl-[acyl-carrier-protein] hydro-lyase, EC 2.3.1.85, 2.3.1.86
   (R)-3-Hydroxyoctanoyl-[acyl-carrier protein] => H2O + (2E)-Octenoyl-[acp]  (cytosol)
   Genes: CP001095_1_1054 or CP001095_1_1631 or CP001095_1_2346 or CP001095_1_425 or CP001095_1_607

14. Octanoyl-[acyl-carrier protein]:malonyl-CoA C-acyltransferase(decarboxylating, oxoacyl- and enoyl-reducing), EC 2.3.1.85, 2.3.1.86
   H+ + NADH + (2E)-Octenoyl-[acp] => NAD + Octanoyl-ACP  (cytosol)
   Genes: CP001095_1_1054 or CP001095_1_1631 or CP001095_1_2346 or CP001095_1_425 or CP001095_1_607

15. Octanoyl-[acyl-carrier protein]:malonyl-[acyl-carrier-protein] C-acyltransferase (decarboxylating), EC 2.3.1.85, 2.3.1.86
   H+ + Octanoyl-ACP + Malonyl-acyl-carrierprotein- => CO2 + 3-oxodecanoyl-acp + ACP  (cytosol)
   Genes: CP001095_1_1054 or CP001095_1_1631 or CP001095_1_425 or CP001095_1_607

16. (3R)-3-Hydroxydecanoyl-[acyl-carrier-protein]:NADP+ oxidoreductase, EC 2.3.1.85, 2.3.1.86
   H+ + NADPH + 3-oxodecanoyl-acp => NADP + (R)-3-Hydroxydecanoyl-[acyl-carrier protein]  (cytosol)
   Genes: CP001095_1_1054 or CP001095_1_1631 or CP001095_1_2346 or CP001095_1_425 or CP001095_1_607

17. (3R)-3-Hydroxybutanoyl-[acyl-carrier-protein] hydro-lyase, EC 2.3.1.85, 2.3.1.86
   (R)-3-Hydroxydecanoyl-[acyl-carrier protein] <=> H2O + (2E)-Decenoyl-[acp]  (cytosol)
   Genes: CP001095_1_1054 or CP001095_1_1631 or CP001095_1_2346 or CP001095_1_425 or CP001095_1_607

18. Decanoyl-[acyl-carrier protein]:malonyl-CoA C-acyltransferase(decarboxylating, oxoacyl- and enoyl-reducing), EC 2.3.1.85, 2.3.1.86
   H+ + NADH + (2E)-Decenoyl-[acp] => NAD + Decanoyl-ACP  (cytosol)
   Genes: CP001095_1_1054 or CP001095_1_1631 or CP001095_1_2346 or CP001095_1_425 or CP001095_1_607

19. Decanoyl-[acyl-carrier protein]:malonyl-[acyl-carrier-protein] C-acyltransferase (decarboxylating), EC 2.3.1.85, 2.3.1.86
   H+ + Decanoyl-ACP + Malonyl-acyl-carrierprotein- => CO2 + 3-oxododecanoyl-acp + ACP  (cytosol)
   Genes: CP001095_1_1054 or CP001095_1_1631 or CP001095_1_425 or CP001095_1_607

20. (3R)-3-Hydroxydodecanoyl-[acyl-carrier-protein]:NADP+ oxidoreductase, EC 2.3.1.85, 2.3.1.86
   NADP + D-3-Hydroxydodecanoyl-[acp] <=> H+ + NADPH + 3-oxododecanoyl-acp  (cytosol)
   Genes: CP001095_1_1054 or CP001095_1_1631 or CP001095_1_2346 or CP001095_1_425 or CP001095_1_607

21. (3R)-3-Hydroxypalmitoyl-[acyl-carrier-protein] hydro-lyase, EC 2.3.1.85, 2.3.1.86
   HMA <=> H2O + (2E)-Tetradecenoyl-[acp]  (cytosol)
   Genes: CP001095_1_1054 or CP001095_1_1631 or CP001095_1_2346 or CP001095_1_425 or CP001095_1_607

22. Tetradecanoyl-[acyl-carrier protein]:malonyl-CoA C-acyltransferase(decarboxylating, oxoacyl- and enoyl-reducing), EC 2.3.1.85, 2.3.1.86
   H+ + NADH + (2E)-Tetradecenoyl-[acp] => NAD + Myristoyl-ACP  (cytosol)
   Genes: CP001095_1_1054 or CP001095_1_1631 or CP001095_1_2346 or CP001095_1_425 or CP001095_1_607

23. Tetradecanoyl-[acyl-carrier protein]:malonyl-[acyl-carrier-protein] C-acyltransferase (decarboxylating), EC 2.3.1.85, 2.3.1.86
   H+ + Myristoyl-ACP + Malonyl-acyl-carrierprotein- => CO2 + 3-oxohexadecanoyl-acp + ACP  (cytosol)
   Genes: CP001095_1_1054 or CP001095_1_1631 or CP001095_1_425 or CP001095_1_607

24. (3R)-3-Hydroxypalmitoyl-[acyl-carrier-protein]:NADP+ oxidoreductase, EC 2.3.1.85, 2.3.1.86
   NADP + R-3-hydroxypalmitoyl-acyl-carrierprotein- <=> H+ + NADPH + 3-oxohexadecanoyl-acp  (cytosol)
   Genes: CP001095_1_1054 or CP001095_1_1631 or CP001095_1_2346 or CP001095_1_425 or CP001095_1_607

25. (3R)-3-Hydroxybutanoyl-[acyl-carrier protein]:NADP+ oxidoreductase, EC 2.3.1.85, 2.3.1.86
   NADP + (R)-3-Hydroxybutanoyl-[acyl-carrier protein] <=> H+ + NADPH + Acetoacetyl-ACP  (cytosol)
   Genes: CP001095_1_1054 or CP001095_1_1631 or CP001095_1_2346 or CP001095_1_425 or CP001095_1_607

26. Acyl-[acyl-carrier-protein]:malonyl-[acyl-carrier-protein] C-acyltransferase (decarboxylating), EC 2.3.1.85, 2.3.1.86
   H+ + Malonyl-acyl-carrierprotein- + Acetyl-ACP => CO2 + Acetoacetyl-ACP + ACP  (cytosol)
   Genes: CP001095_1_1054 or CP001095_1_1631 or CP001095_1_425 or CP001095_1_607

Subsystem: gondoate biosynthesis (anaerobic)